One subsystem of model_spneumoniaeR6 (BioSystemsUM/biomeneco), a genome-scale metabolic model of an organism or community that the file does not name: 4 reactions and 4 genes.

- Enzyme N6-(dihydrolipoyl)lysine + Acetyl-CoA ⇌ CoA + [Dihydrolipoyllysine-residue acetyltransferase] S-acetyldihydrolipoyllysine in the inlasmic. Acetyl-CoA+EnzymeN6-(dihydrolipoyl)lysine<=>CoA+[Dihydrolipoyllysine-residueacetyltransferase]S-acetyldihydrolipoyllysine (EC 2.3.1.12), encoded by acoC.
- Enzyme N6-(dihydrolipoyl)lysine + NAD+ ⇌ NADH + H+ + Enzyme N6-(lipoyl)lysine in the inlasmic. EnzymeN6-(dihydrolipoyl)lysine+NAD+<=>EnzymeN6-(lipoyl)lysine+NADH+H+ (EC 1.8.1.4), encoded by acoL.
- 2-(alpha-Hydroxyethyl)thiamine diphosphate + Enzyme N6-(lipoyl)lysine → Thiamin diphosphate + [Dihydrolipoyllysine-residue acetyltransferase] S-acetyldihydrolipoyllysine in the inlasmic. 2-(alpha-Hydroxyethyl)thiaminediphosphate+EnzymeN6-(lipoyl)lysine=>[Dihydrolipoyllysine-residueacetyltransferase]S-acetyldihydrolipoyllysine+Thiamindiphosphate (EC 1.2.4.1), no gene assigned.
- Thiamin diphosphate + Pyruvate → 2-(alpha-Hydroxyethyl)thiamine diphosphate + CO2 in the inlasmic. Pyruvate+Thiamindiphosphate=>2-(alpha-Hydroxyethyl)thiaminediphosphate+CO2 (EC 1.2.4.1, 2.2.1.6, 4.1.1.1), encoded by ilvH or ilvB.

Genes: ilvH, ilvB, acoC, acoL

Subsystem: Citrate cycle (TCA cycle)